# Cardiolipin Biosynthesis CL(14:0/22:5(7Z,10Z,13Z,16Z,19Z)/18:0/20:2(11Z,14Z)) (SMP0221185)

Organism: Homo sapiens
Category: Metabolite Pathway / Metabolic

## Description
Cardiolipin (CL) is an important component of the inner mitochondrial membrane where it constitutes about 20% of the total lipid composition. It is essential for the optimal function of numerous enzymes that are involved in mitochondrial energy metabolism (Wikipedia). Cardiolipin biosynthesis occurs mainly in the mitochondria, but there also exists an alternative synthesis route for CDP-diacylglycerol that takes place in the endoplasmic reticulum. This second route may supplement this pathway. All membrane-localized enzymes are coloured dark green in the image. First, dihydroxyacetone phosphate (or glycerone phosphate) from glycolysis is used by the cytosolic enzyme glycerol-3-phosphate dehydrogenase [NAD(+)] to synthesize sn-glycerol 3-phosphate. Second, the mitochondrial outer membrane enzyme glycerol-3-phosphate acyltransferase esterifies an acyl-group to the sn-1 position of sn-glycerol 3-phosphate to form 1-acyl-sn-glycerol 3-phosphate (lysophosphatidic acid or LPA). Third, the enzyme 1-acyl-sn-glycerol-3-phosphate acyltransferase converts LPA into phosphatidic acid (PA or 1,2-diacyl-sn-glycerol 3-phosphate) by esterifying an acyl-group to the sn-2 position of the glycerol backbone. PA is then transferred to the inner mitochondrial membrane to continue cardiolipin synthesis. Fourth, magnesium-dependent phosphatidate cytidylyltransferase catalyzes the conversion of PA into CDP-diacylglycerol. Fifth, CDP-diacylglycerol--glycerol-3-phosphate 3-phosphatidyltransferase synthesizes phosphatidylglycerophosphate (PGP). Sixth, phosphatidylglycerophosphatase and protein-tyrosine phosphatase dephosphorylates PGP to form phosphatidylglycerol (PG). Last, cardiolipin synthase catalyzes the synthesis of cardiolipin by transferring a phosphatidyl group from a second CDP-diacylglycerol to PG. It requires a divalent metal cation cofactor.

## Proteins
Glycerol-3-phosphate dehydrogenase [NAD(+)], cytoplasmic (GPD1, P21695); 1-Acyl-sn-glycerol-3-phosphate acyltransferase epsilon (AGPAT5, Q9NUQ2); Phosphatidate cytidylyltransferase 2 (CDS2, O95674); CDP-diacylglycerol--glycerol-3-phosphate 3-phosphatidyltransferase, mitochondrial (PGS1, Q32NB8); Phosphatidylglycerophosphatase and protein-tyrosine phosphatase 1 (PTPMT1, Q8WUK0); Cardiolipin synthase (CRLS1, Q9UJA2); Glycerol-3-phosphate acyltransferase

## Genes in the diagram
GPAM

## Metabolites
CDP-DG(14:0/18:1(9Z)); Coenzyme A; Cytidine monophosphate; Cytidine triphosphate; Dihydroxyacetone phosphate; Glycerol 3-phosphate; Hydrogen Ion; LysoPA(14:0/0:0); NAD; NADH; Oleoyl-CoA; PA(14:0/18:1(9Z)); PG(16:0/16:0); PGP(14:0/18:1(9Z)); Phosphate; Pyrophosphate; Tetradecanoyl-CoA ; Water

## Reactions among these elements
1. Dihydroxyacetone phosphate + NADH => Glycerol 3-phosphate + NAD; catalysed by Glycerol-3-phosphate dehydrogenase [NAD(+)], cytoplasmic (GPD1)
2. CDP-DG(14:0/18:1(9Z)) + Glycerol 3-phosphate => PGP(14:0/18:1(9Z)) + Cytidine monophosphate; catalysed by CDP-diacylglycerol--glycerol-3-phosphate 3-phosphatidyltransferase, mitochondrial
3. Tetradecanoyl-CoA  + Glycerol 3-phosphate => Coenzyme A + LysoPA(14:0/0:0); catalysed by Glycerol-3-phosphate acyltransferase (GPAM), glycerol-3-phosphate acyltransferase
4. LysoPA(14:0/0:0) + Oleoyl-CoA => Coenzyme A + PA(14:0/18:1(9Z)); catalysed by 1-Acyl-sn-glycerol-3-phosphate acyltransferase epsilon

## References
PMID 16678169, PMID 21173190, PMID 22409430, PMID 16460752, PMID 24549054, PMID 7772607, PMID 14702039, PMID 17974005